One subsystem of AGORA 1.03 Methanobrevibacter smithii ATCC 35061, a genome-scale metabolic model of Methanobrevibacter smithii ATCC 35061: 7 reactions and 7 genes.

1. glutamate racemase, EC 5.1.1.3
   D-Glutamate <=> L-glutamate(1-)  (cytosol)

2. Glutamine Synthetase, EC 6.3.1.2
   ATP + L-glutamate(1-) + Ammonium => ADP + L-glutamine + H+ + phosphate  (cytosol)
   Genes: 420247.6.peg.1390

3. L-Glutamate:NADP+ oxidoreductase (transaminating)
   2 L-glutamate(1-) + NADP+ <=> 2-Oxoglutarate + L-glutamine + H+ + NADPH  (cytosol)
   Genes: (peg.369) or (peg.28)

4. glutamate dehydrogenase (NADP), EC 1.4.1.13, 1.4.1.3, 1.4.1.4
   L-glutamate(1-) + H2O + NADP+ <=> 2-Oxoglutarate + H+ + NADPH + Ammonium  (cytosol)
   Genes: 420247.6.peg.868

5. glutamate synthase (NADH2), EC 1.4.1.14
   2-Oxoglutarate + L-glutamine + H+ + NADH => 2 L-glutamate(1-) + NAD+  (cytosol)

6. glutamate dehydrogenase (NAD), EC 1.4.1.2, 1.4.1.3, 1.4.1.4
   L-glutamate(1-) + H2O + NAD+ => 2-Oxoglutarate + H+ + NADH + Ammonium  (cytosol)

7. glutamate synthase (NADPH), EC 1.4.1.13
   2-Oxoglutarate + L-glutamine + H+ + NADPH => 2 L-glutamate(1-) + NADP+  (cytosol)
   Genes: 420247.6.peg.26 or 420247.6.peg.356 or 420247.6.peg.357

Genes: 420247.6.peg.1390, 420247.6.peg.868, peg.369, peg.28, 420247.6.peg.26, 420247.6.peg.356, 420247.6.peg.357

Subsystem: Glutamate metabolism